C5-Branched dibasic acid metabolism in Streptococcus suis (strain P1/7)
Subsystem of Path2Models BMID000000141816, a genome-scale metabolic model of Streptococcus suis (strain P1/7). It holds 5 reactions and 9 genes.
The model assigns no subsystems; reactions are grouped by the KEGG pathway of their KEGG reaction, so a group may be only a fragment of its pathway. Arrows are two-way because the pipeline did not curate directions.

reaction | equation | compartment | EC | gene rule | PMID
R03898 | H2O + citraconate(2-) <-> D-erythro-3-methylmalate(2-) | intracellular | 4.2.1.35 | SSU1738 or SSU1739 | -
(2R,3S)-3-methylmalate:NAD+ oxidoreductase | NADH(2-) + CO(2) + 2-oxobutanoate <-> D-erythro-3-methylmalate(2-) + NAD(+) | intracellular | 1.1.1.85, 1.1.1.n5 | SSU1740 | -
(R)-2-Methylmalate hydro-lyase | H2O + citraconate(2-) <-> D-citramalate(2-) | intracellular | 4.2.1.35 | SSU1738 or SSU1739 | -
pyruvate:pyruvate acetaldehydetransferase (decarboxylating) | H(+) + 2 pyruvate <-> CO(2) + 2-acetyllactate | intracellular | 2.2.1.6, 4.1.3.18 | SSU1681 or SSU1682 or MetaCyc_GJDS_1731_MONOMER or MetaCyc_GJDS_1732_MONOMER | -
2-Acetolactate carboxy-lyase | H(+) + 2-acetyllactate <-> CO(2) + (R)-acetoin | intracellular | 4.1.1.5 | SSU1312 or MetaCyc_GJDS_1361_MONOMER | -

Genes: SSU1738, SSU1739, SSU1740, SSU1681, SSU1682, MetaCyc_GJDS_1731_MONOMER, MetaCyc_GJDS_1732_MONOMER, SSU1312, MetaCyc_GJDS_1361_MONOMER